EMBL GEMs Streptomyces rubidus CGMCC 4 2026: Tyrosine metabolism
Organism: Streptomyces rubidus CGMCC 4 2026
6 reactions and 6 genes.
The model file names no subsystems; reactions are grouped by the subsystem or pathway that their identifiers have in BiGG, VMH, KEGG or MetaCyc, so a group may be only a fragment of its pathway.

- 3-(4-Hydroxyphenyl)pyruvate + O2 -> CO2 + Homogentisate in the cytosol. 4 Hydroxyphenylpyruvateoxygen oxidoreductase (EC 1.13.11.27), encoded by WP_069463850.1 or WP_075016144.1.
- O2 + Homogentisate -> H+ + 4 Maleylacetoacetate in the cytosol. Homogentisateoxygen 1 2 oxidoreductase  decyclizing (EC 1.13.11.5), encoded by WP_069461660.1.
- 4 Maleylacetoacetate -> 4 Fumarylacetoacetate in the cytosol. Maleylacetoacetate isomerase (EC 5.2.1.2), no gene assigned.
- H2O + 4 Fumarylacetoacetate -> Acetoacetate + Fumarate + H+ in the cytosol. Fumarylacetoacetase (EC 3.7.1.2), encoded by WP_069465579.1.
- 2-Hydroxyhepta-2-4-dienedioate <-> 2-Oxohept-3-ene-1,7-dioate in the cytosol. 2-hydroxyhepta-2,4-diene-1,7-dioate isomerase, encoded by WP_075016592.1.
- H2O + 2-Oxohept-3-ene-1,7-dioate -> 2,4-Dihydroxyhept-2-enedioate in the cytosol. 2-oxo-hept-3-ene-1,7-dioate hydratase (EC 4.2.1.-), encoded by WP_075018391.1.